One subsystem of AGORA2 Lactobacillus johnsonii FI9785, a genome-scale metabolic model of Lactobacillus johnsonii FI9785, version 2.01: 10 reactions and 6 genes.
Reactions are grouped by the subsystem they have in other AGORA2 strains.

reaction | equation | compartment | EC | gene rule | PMID
acetyl-CoA C-acyltransferase (butanoyl-CoA) (r) | Acetyl-CoA + Butanoyl-CoA ⇌ 3-Oxohexanoyl-CoA + CoA | cytoplasm | 2.3.1.16 | FI9785_RS06390 or WP_041822466.1 or FI9785_RS06390 | -
acetyl-CoA C-acyltransferase (hexanoyl-CoA) (r) | Acetyl-CoA + Hexanoyl-CoA (n-C6:0CoA) ⇌ 3-Oxooctanoyl-CoA + CoA | cytoplasm | 2.3.1.16 | FI9785_RS06390 or WP_041822466.1 | -
acetyl-CoA C-acyltransferase (octanoyl-CoA) (r) | Acetyl-CoA + Octanoyl-CoA (n-C8:0CoA) ⇌ 3-Oxodecanoyl-CoA + CoA | cytoplasm | 2.3.1.16 | FI9785_RS06390 or WP_041822466.1 | -
acetyl-CoA C-acyltransferase (decanoyl-CoA) (r) | Acetyl-CoA + Decanoyl-CoA (n-C10:0CoA) ⇌ 3-Oxododecanoyl-CoA + CoA | cytoplasm | 2.3.1.16 | FI9785_RS06390 or WP_041822466.1 | -
acetyl-CoA C-acyltransferase (dodecanoyl-CoA) (r) | Acetyl-CoA + Dodecanoyl-CoA (n-C12:0CoA) ⇌ 3-Oxotetradecanoyl-CoA + CoA | cytoplasm | 2.3.1.16 | WP_041822466.1 or FI9785_RS06390 | -
acetyl-CoA C-acyltransferase (tetradecanoyl-CoA) (r) | Acetyl-CoA + Tetradecanoyl-CoA (n-C14:0CoA) ⇌ 3-oxopalmitoyl-CoA(4-) + CoA | cytoplasm | 2.3.1.16 | FI9785_RS06390 or WP_041822466.1 | -
O-Acylcarnitine acylhydrolase | H2O + O-Acylcarnitine ⇌ R total + L-Carnitine + H+ | cytoplasm | - | FI9785_RS06265 | -
Acetyl Coenzyme A Carboxylase | Acetyl-CoA + ATP + Bicarbonate → ADP + H+ + Malonyl-CoA + phosphate | cytoplasm | 6.4.1.2 | WP_012846599.1 | -
Acetyl Coenzyme A Acp Transacylase | acyl carrier protein + Acetyl-CoA ⇌ Acetyl-ACP + CoA | cytoplasm | 2.3.1.38 | - | -
Palmitoyl-CoA:retinol O-acyltransferase | O2 + Palmitoyl-CoA (n-C16:0CoA) + All-trans-Retinol → Retinyl Palmitate + CoA + H2O | cytoplasm | - | WP_012846427.1 or FI9785_RS06010 | -

Subsystem: Fatty acid oxidation